Cardiolipin Biosynthesis CL(12:0/17:0/i-21:0/23:0) (SMP0617876)

Organism: Rattus norvegicus
Category: Metabolite Pathway / Metabolic
Propagated by homology from SMP0191071

Description:
Cardiolipin (CL) is an important component of the inner mitochondrial membrane where it constitutes about 20% of the total lipid composition. It is essential for the optimal function of numerous enzymes that are involved in mitochondrial energy metabolism (Wikipedia). Cardiolipin biosynthesis occurs mainly in the mitochondria, but there also exists an alternative synthesis route for CDP-diacylglycerol that takes place in the endoplasmic reticulum. This second route may supplement this pathway. All membrane-localized enzymes are coloured dark green in the image. First, dihydroxyacetone phosphate (or glycerone phosphate) from glycolysis is used by the cytosolic enzyme glycerol-3-phosphate dehydrogenase [NAD(+)] to synthesize sn-glycerol 3-phosphate. Second, the mitochondrial outer membrane enzyme glycerol-3-phosphate acyltransferase esterifies an acyl-group to the sn-1 position of sn-glycerol 3-phosphate to form 1-acyl-sn-glycerol 3-phosphate (lysophosphatidic acid or LPA). Third, the enzyme 1-acyl-sn-glycerol-3-phosphate acyltransferase converts LPA into phosphatidic acid (PA or 1,2-diacyl-sn-glycerol 3-phosphate) by esterifying an acyl-group to the sn-2 position of the glycerol backbone. PA is then transferred to the inner mitochondrial membrane to continue cardiolipin synthesis. Fourth, magnesium-dependent phosphatidate cytidylyltransferase catalyzes the conversion of PA into CDP-diacylglycerol. Fifth, CDP-diacylglycerol--glycerol-3-phosphate 3-phosphatidyltransferase synthesizes phosphatidylglycerophosphate (PGP). Sixth, phosphatidylglycerophosphatase and protein-tyrosine phosphatase dephosphorylates PGP to form phosphatidylglycerol (PG). Last, cardiolipin synthase catalyzes the synthesis of cardiolipin by transferring a phosphatidyl group from a second CDP-diacylglycerol to PG. It requires a divalent metal cation cofactor.

References:
PMID 15057822, PMID 22673903, PMID 15489334, PMID 15632090